fatty acid beta-oxidation I in an organism or community that the file does not name
Subsystem of F_prausnitzii_A2165 (cumbof/muODE), a genome-scale metabolic model of an organism or community that the file does not name. It holds 51 reactions and 2 genes.

1. Succinyl-CoA:acetyl-CoA C-acyltransferase, EC 2.3.1.16, 2.3.1.9
   CoA + 3-Oxoadipyl-CoA -> Acetyl-CoA + Succinyl-CoA  (cytosol)
   Genes: CP022479_1_355
   KEGG R00829; MetaNetX MNXR94967

2. acetyl-CoA:propanoyl-CoA 2-C-acetyltransferase, EC 2.3.1.16, 2.3.1.9
   Acetyl-CoA + Propionyl-CoA <-> CoA + 2-Methylacetoacetyl-CoA  (cytosol)
   Genes: CP022479_1_355
   KEGG R00927; MetaNetX MNXR95195

3. butanoyl-CoA:acetyl-CoA C-butanoyltransferase, EC 2.3.1.16, 2.3.1.9
   Acetyl-CoA + Butyryl-CoA <-> CoA + 3-Oxohexanoyl-CoA  (cytosol)
   Genes: CP022479_1_355
   KEGG R01177; MetaNetX MNXR95196

4. (S)-Hydroxyhexanoyl-CoA:NAD+ oxidoreductase, EC 1.1.1.35
   NAD + (S)-Hydroxyhexanoyl-CoA <-> H+ + NADH + 3-Oxohexanoyl-CoA  (cytosol)
   Genes: CP022479_1_353
   KEGG R04748; MetaNetX MNXR100543

5. Octanoyl-CoA:acetyl-CoA C-acyltransferase, EC 2.3.1.16, 2.3.1.9
   Acetyl-CoA + Octanoyl-CoA <-> CoA + 3-Oxodecanoyl-CoA  (cytosol)
   Genes: CP022479_1_355
   KEGG R03778; MetaNetX MNXR95198

6. (S)-Hydroxydecanoyl-CoA:NAD+ oxidoreductase, EC 1.1.1.35
   NAD + (S)-Hydroxydecanoyl-CoA <-> H+ + NADH + 3-Oxodecanoyl-CoA  (cytosol)
   Genes: CP022479_1_353
   KEGG R04743; MetaNetX MNXR100545

7. myristoyl-CoA:acetylCoA C-myristoyltransferase, EC 2.3.1.16, 2.3.1.9
   Acetyl-CoA + Myristoyl-CoA <-> CoA + 3-Oxopalmitoyl-CoA  (cytosol)
   Genes: CP022479_1_355
   KEGG R03991; MetaNetX MNXR95203

8. (S)-3-Hydroxyhexadecanoyl-CoA:NAD+ oxidoreductase, EC 1.1.1.35
   NAD + (S)-3-Hydroxyhexadecanoyl-CoA <-> H+ + NADH + 3-Oxopalmitoyl-CoA  (cytosol)
   Genes: CP022479_1_353
   KEGG R04737; MetaNetX MNXR100548

9. Decanoyl-CoA:acetyl-CoA C-acyltransferase, EC 2.3.1.16, 2.3.1.9
   Acetyl-CoA + Decanoyl-CoA <-> CoA + 3-Oxododecanoyl-CoA  (cytosol)
   Genes: CP022479_1_355
   KEGG R04742; MetaNetX MNXR95200

10. (S)-3-Hydroxydodecanoyl-CoA:NAD+ oxidoreductase, EC 1.1.1.35
   NAD + (S)-3-Hydroxydodecanoyl-CoA <-> H+ + NADH + 3-Oxododecanoyl-CoA  (cytosol)
   Genes: CP022479_1_353
   KEGG R04741; MetaNetX MNXR100546

11. Hexanoyl-CoA:acetyl-CoA C-acyltransferase, EC 2.3.1.16, 2.3.1.9
   Acetyl-CoA + Hexanoyl-CoA <-> CoA + 3-Oxooctanoyl-CoA  (cytosol)
   Genes: CP022479_1_355
   KEGG R04747; MetaNetX MNXR109092

12. (S)-Hydroxyoctanoyl-CoA:NAD+ oxidoreductase, EC 1.1.1.35
   NAD + (S)-Hydroxyoctanoyl-CoA <-> H+ + NADH + 3-Oxooctanoyl-CoA  (cytosol)
   Genes: CP022479_1_353
   KEGG R04745; MetaNetX MNXR100544

13. rxn03796, EC 2.3.1.16, 2.3.1.9
   CoA + Benzoyl acetyl-CoA <-> H+ + Acetyl-CoA + Benzoyl-CoA  (cytosol)
   Genes: CP022479_1_355
   KEGG R05506; MetaNetX MNXR109642

14. Acyl-CoA:acetyl-CoA C-acyltransferase, EC 2.3.1.16, 2.3.1.9
   Acetyl-CoA + Acyl-CoA <-> CoA + 3-Oxoacyl-CoA  (cytosol)
   Genes: CP022479_1_355
   KEGG R00391; MetaNetX MNXR100928

15. (3S)-3-Hydroxyacyl-CoA:NAD+ oxidoreductase, EC 1.1.1.35
   NAD + (S)-3-Hydroxyacyl-CoA <-> H+ + NADH + 3-Oxoacyl-CoA  (cytosol)
   Genes: CP022479_1_353
   KEGG R01778; MetaNetX MNXR100551

16. Lauroyl-CoA:acetyl-CoA C-acyltransferase, EC 2.3.1.16, 2.3.1.9
   Acetyl-CoA + Lauroyl-CoA <-> CoA + 3-Oxotetradecanoyl-CoA  (cytosol)
   Genes: CP022479_1_355
   KEGG R03858; MetaNetX MNXR95201

17. (S)-3-Hydroxytetradecanoyl-CoA:NAD+ oxidoreductase, EC 1.1.1.35
   H+ + NADH + 3-Oxotetradecanoyl-CoA -> NAD + (S)-3-Hydroxytetradecanoyl-CoA  (cytosol)
   Genes: CP022479_1_353
   KEGG R04739; MetaNetX MNXR100547

18. (S)-3-Hydroxytetradecanoyl-CoA hydro-lyase, EC 4.2.1.74
   (S)-3-Hydroxytetradecanoyl-CoA <-> H2O + (2E)-Tetradecenoyl-CoA  (cytosol)
   KEGG R04740; MetaNetX MNXR97891

19. rxn07681, EC 2.3.1.16, 2.3.1.9
   Acetyl-CoA + OPC6-CoA <-> CoA + 3-Oxo-OPC8-CoA  (cytosol)
   Genes: CP022479_1_355
   KEGG R07891; MetaNetX MNXR111474

20. rxn07680, EC 1.1.1.35
   NAD + 3-Hydroxy-OPC8-CoA <-> H+ + NADH + 3-Oxo-OPC8-CoA  (cytosol)
   Genes: CP022479_1_353
   KEGG R07890; MetaNetX MNXR111473

21. rxn07685, EC 2.3.1.16, 2.3.1.9
   Acetyl-CoA + OPC4-CoA <-> CoA + 3-Oxo-OPC6-CoA  (cytosol)
   Genes: CP022479_1_355
   KEGG R07895; MetaNetX MNXR111478

22. rxn07684, EC 1.1.1.35
   NAD + 3-Hydroxy-OPC6-CoA <-> H+ + NADH + 3-Oxo-OPC6-CoA  (cytosol)
   Genes: CP022479_1_353
   KEGG R07894; MetaNetX MNXR111477

23. rxn07689, EC 2.3.1.16, 2.3.1.9
   Acetyl-CoA + (+)-7-Isojasmonic acid CoA <-> CoA + 3-Oxo-OPC4-CoA  (cytosol)
   Genes: CP022479_1_355
   KEGG R07899; MetaNetX MNXR111482

24. rxn07688, EC 1.1.1.35
   NAD + 3-Hydroxy-OPC4-CoA <-> H+ + NADH + 3-Oxo-OPC4-CoA  (cytosol)
   Genes: CP022479_1_353
   KEGG R07898; MetaNetX MNXR111481

25. rxn07727, EC 2.3.1.16, 2.3.1.9
   Acetyl-CoA + (4Z,7Z,10Z,13Z,16Z,19Z)-Docosahexaenoyl-CoA <-> CoA + (6Z,9Z,12Z,15Z,18Z,21Z)-3-Oxotetracosahexa-6,9,12,15,18,21-enoyl-CoA  (cytosol)
   Genes: CP022479_1_355
   KEGG R07937; MetaNetX MNXR111520

26. rxn07743, EC 2.3.1.16, 2.3.1.9
   Acetyl-CoA + (4Z,7Z,10Z,13Z,16Z)-Docosapentaenoyl-CoA <-> CoA + (6Z,9Z,12Z,15Z,18Z)-3-Oxotetracosapenta-6,9,12,15,18-enoyl-CoA  (cytosol)
   Genes: CP022479_1_355
   KEGG R07953; MetaNetX MNXR111536

27. 7-methyl-3-oxo-6-octenoyl-CoA:acetyl-CoA C-acyltransferase, EC 2.3.1.16, 2.3.1.9
   CoA + 7-Methyl-3-oxo-6-octenoyl-CoA <-> Acetyl-CoA + 5-Methylhex-4-enoyl-CoA  (cytosol)
   Genes: CP022479_1_355
   KEGG R08091; MetaNetX MNXR111670

28. 3-methylcrotonyl-CoA:acetyl-CoA C-acyltransferase, EC 2.3.1.16, 2.3.1.9
   CoA + 5-Methyl-3-oxo-4-hexenoyl-CoA <-> H+ + Acetyl-CoA + Dimethylacryloyl-CoA  (cytosol)
   Genes: CP022479_1_355
   KEGG R08095; MetaNetX MNXR111674

29. (S)-3-Hydroxybutanoyl-CoA:NAD+ oxidoreductase, EC 1.1.1.35
   NAD + (S)-3-Hydroxybutyryl-CoA <-> H+ + NADH + Acetoacetyl-CoA  (cytosol)
   Genes: CP022479_1_353
   KEGG R01975; MetaNetX MNXR100541

30. 3-Hydroxypropionyl-CoA hydro-lyase, EC 4.2.1.116
   3-Hydroxypropanoyl-CoA <-> H2O + Acrylyl-CoA  (cytosol)
   KEGG R03045; MetaNetX MNXR100691

31. (S)-3-Hydroxydodecanoyl-CoA hydro-lyase, EC 4.2.1.74
   (S)-3-Hydroxydodecanoyl-CoA <-> H2O + (2E)-Dodecenoyl-CoA  (cytosol)
   KEGG R04170; MetaNetX MNXR97890

32. (2S,3S)-3-Hydroxy-2-methylbutanoyl-CoA hydro-liase, EC 4.2.1.150
   2-methyl-3-hydroxy-butyryl-CoA <-> H2O + Tiglyl-CoA  (cytosol)
   KEGG R04204; MetaNetX MNXR97894

33. (S)-3-Hydroxyisobutyryl-CoA hydro-lyase, EC 4.2.1.150
   H2O + Methacrylyl-CoA <-> (S)-3-Hydroxyisobutyryl-CoA  (cytosol)
   MetaNetX MNXR97885

34. (S)-3-Hydroxyhexadecanoyl-CoA hydro-lyase, EC 4.2.1.74
   (S)-3-Hydroxyhexadecanoyl-CoA <-> H2O + (2E)-Hexadecenoyl-CoA  (cytosol)
   KEGG R04738; MetaNetX MNXR97892

35. (S)-Hydroxydecanoyl-CoA hydro-lyase, EC 4.2.1.74
   (S)-Hydroxydecanoyl-CoA <-> H2O + (2E)-Decenoyl-CoA  (cytosol)
   KEGG R04744; MetaNetX MNXR97889

36. (S)-Hydroxyoctanoyl-CoA hydro-lyase, EC 4.2.1.74
   (S)-Hydroxyoctanoyl-CoA <-> H2O + (2E)-Octenoyl-CoA  (cytosol)
   KEGG R04746; MetaNetX MNXR97888

37. (S)-Hydroxyhexanoyl-CoA hydro-lyase, EC 4.2.1.74
   (S)-Hydroxyhexanoyl-CoA <-> H2O + (2E)-Hexenoyl-CoA  (cytosol)
   KEGG R04749; MetaNetX MNXR97886

38. 3alpha,7alpha,24-trihydroxy-5beta-cholestanoyl-CoA:NAD+ oxidoreductase, EC 1.1.1.35
   NAD + 3alpha,7alpha,24-Trihydroxy-5beta-cholestanoyl-CoA <-> H+ + NADH + 3alpha,7alpha-Dihydroxy-5beta-24-oxocholestanoyl-CoA  (cytosol)
   Genes: CP022479_1_353
   KEGG R04810; MetaNetX MNXR109134

39. acetyl-CoA C-acyltransferase, putative / 3-ketoacyl-CoA thiolase, putative, EC 2.3.1.16, 2.3.1.9
   CoA + 3alpha,7alpha-Dihydroxy-5beta-24-oxocholestanoyl-CoA -> Propionyl-CoA + Chenodeoxyglycocholoyl-CoA  (cytosol)
   Genes: CP022479_1_355

40. 3alpha,7alpha,12alpha,24-tetrahydroxy-5beta-cholestanoyl-CoA:NAD+ oxidoreductase, EC 1.1.1.35
   NAD + 3alpha,7alpha,12alpha,24-Tetrahydroxy-5beta-cholestanoyl-CoA <-> H+ + NADH + 3alpha,7alpha,12alpha-Trihydroxy-5beta-24-oxocholestanoyl-CoA  (cytosol)
   Genes: CP022479_1_353
   KEGG R04812; MetaNetX MNXR109136

41. 3alpha,7alpha,12alpha,24-tetrahydroxy-5beta-cholestanoyl-CoA:NAD+ oxidoreductase, EC 1.1.1.35
   NAD + (24R,25R)-3alpha,7alpha,12alpha,24-Tetrahydroxy-5beta-cholestan-26- oyl-CoA <-> H+ + NADH + 3alpha,7alpha,12alpha-Trihydroxy-5beta-24-oxocholestanoyl-CoA  (cytosol)
   Genes: CP022479_1_353

42. (3S)-3-Hydroxyacyl-CoA:NAD+ oxidoreductase, EC 1.1.1.35
   NAD + (Hydroxymethylphenyl)succinyl-CoA <-> H+ + NADH + Benzoylsuccinyl-CoA  (cytosol)
   Genes: CP022479_1_353
   KEGG R05575; MetaNetX MNXR109693

43. (S)-3-hydroxyacyl-CoA:NAD+ oxidoreductase, EC 1.1.1.35
   H+ + NADH + 3-Oxoadipyl-CoA -> NAD + (3S)-3-Hydroxyadipyl-CoA  (cytosol)
   Genes: CP022479_1_353
   KEGG R06941; MetaNetX MNXR100555

44. (3S)-3-Hydroxyacyl-CoA hydro-lyase, EC 4.2.1.74
   (S)-3-Hydroxyacyl-CoA <-> H2O + trans-2-Enoyl-CoA  (cytosol)
   KEGG R02685; MetaNetX MNXR107667

45. rxn07679, EC 4.2.1.74
   3-Hydroxy-OPC8-CoA <-> H2O + trans-2-Enoyl-OPC8-CoA  (cytosol)
   KEGG R07889; MetaNetX MNXR111472

46. rxn07683, EC 4.2.1.74
   3-Hydroxy-OPC6-CoA <-> H2O + trans-2-Enoyl-OPC6-CoA  (cytosol)
   KEGG R07893; MetaNetX MNXR111476

47. rxn07687, EC 4.2.1.74
   3-Hydroxy-OPC4-CoA <-> H2O + trans-2-Enoyl-OPC4-CoA  (cytosol)
   KEGG R07897; MetaNetX MNXR111480

48. 3-hydroxy-5-methylhex-4-enoyl-CoA:NAD+ oxidoreductase, EC 1.1.1.35
   NAD + 3-Hydroxy-5-methylhex-4-enoyl-CoA <-> H+ + NADH + 5-Methyl-3-oxo-4-hexenoyl-CoA  (cytosol)
   Genes: CP022479_1_353
   KEGG R08094; MetaNetX MNXR111673

49. 3-hydroxyacyl-CoA dehydrogenase (3-oxooctadecanoyl-CoA), EC 1.1.1.35
   NAD + (S)-3-Hydroxyoctadecanoyl-CoA -> H+ + NADH + 3-Oxostearoyl-CoA  (cytosol)
   Genes: CP022479_1_353

50. 3-ketoacyl-CoA thiolase, EC 2.3.1.16, 2.3.1.9
   CoA + 3-Oxostearoyl-CoA -> H+ + Acetyl-CoA + Palmitoyl-CoA  (cytosol)
   Genes: CP022479_1_355

51. 3-Hydroxy-2-methylpropanoate:NAD+ oxidoreductase, EC 1.1.1.35
   NAD + (2R)-3-hydroxy-2-methylpropanoate <-> H+ + NADH + (2S)-2-methyl-3-oxopropanoate  (cytosol)
   Genes: CP022479_1_353